HNC47_without_fbc (Kange2014/dGSMEF): Membrane Lipid Metabolism
Organism: an organism or community that the file does not name
55 reactions and 15 genes.
The model file names no subsystems; reactions are grouped by the subsystem or pathway that their identifiers have in BiGG, VMH, KEGG or MetaCyc, so a group may be only a fragment of its pathway.

1. Acyl-CoA dehydrogenase (butanoyl-CoA) (ACOAD1f), EC 1.3.3.6, 1.3.8.1, 1.3.8.7
   Butanoyl-CoA + Flavin adenine dinucleotide oxidized ⇌ Crotonoyl-CoA + Flavin adenine dinucleotide reduced  (cytosol)
   Genes: HNC47_00233

2. 3-hydroxyacyl-CoA dehydratase (3-hydroxybutanoyl-CoA) (ECOAH1), EC 4.2.1.150, 4.2.1.17, 4.2.1.55
   (S)-3-Hydroxybutanoyl-CoA ⇌ Crotonoyl-CoA + H2O  (cytosol)
   Genes: HNC47_03815 or HNC47_02285

3. Acyl-CoA dehydrogenase (hexanoyl-CoA) (ACOAD2f), EC 1.3.99.3
   Hexanoyl-CoA (n-C6:0CoA) + Flavin adenine dinucleotide oxidized ⇌ Trans-Hex-2-enoyl-CoA + Flavin adenine dinucleotide reduced  (cytosol)
   Genes: HNC47_00233

4. 3-hydroxyacyl-CoA dehydratase (3-hydroxyhexanoyl-CoA) (ECOAH2), EC 4.2.1.17, 4.2.1.74
   (S)-3-Hydroxyhexanoyl-CoA ⇌ Trans-Hex-2-enoyl-CoA + H2O  (cytosol)
   Genes: HNC47_03815 or HNC47_02285

5. Acyl-CoA dehydrogenase (octanoyl-CoA) (ACOAD3f), EC 1.3.3.6, 1.3.8.7, 1.3.8.8
   Octanoyl-CoA (n-C8:0CoA) + Flavin adenine dinucleotide oxidized ⇌ Trans-Oct-2-enoyl-CoA + Flavin adenine dinucleotide reduced  (cytosol)
   Genes: HNC47_00233

6. 3-hydroxyacyl-CoA dehydratase (3-hydroxyoctanoyl-CoA) (ECOAH3), EC 4.2.1.17, 4.2.1.74
   (S)-3-Hydroxyoctanoyl-CoA ⇌ Trans-Oct-2-enoyl-CoA + H2O  (cytosol)
   Genes: HNC47_03815 or HNC47_02285

7. Acyl-CoA dehydrogenase (decanoyl-CoA) (ACOAD4f), EC 1.3.99.3
   Decanoyl-CoA (n-C10:0CoA) + Flavin adenine dinucleotide oxidized ⇌ Trans-Dec-2-enoyl-CoA + Flavin adenine dinucleotide reduced  (cytosol)
   Genes: HNC47_00233

8. 3-hydroxyacyl-CoA dehydratase (3-hydroxydecanoyl-CoA) (ECOAH4), EC 4.2.1.17, 4.2.1.74
   (S)-3-Hydroxydecanoyl-CoA ⇌ Trans-Dec-2-enoyl-CoA + H2O  (cytosol)
   Genes: HNC47_03815 or HNC47_02285

9. Acyl-CoA dehydrogenase (dodecanoyl-CoA) (ACOAD5f), EC 1.3.3.6, 1.3.8.7, 1.3.8.8
   Dodecanoyl-CoA (n-C12:0CoA) + Flavin adenine dinucleotide oxidized ⇌ Flavin adenine dinucleotide reduced + Trans-Dodec-2-enoyl-CoA  (cytosol)
   Genes: HNC47_00233

10. 3-hydroxyacyl-CoA dehydratase (3-hydroxydodecanoyl-CoA) (ECOAH5), EC 4.2.1.17, 4.2.1.74
   (S)-3-Hydroxydodecanoyl-CoA ⇌ H2O + Trans-Dodec-2-enoyl-CoA  (cytosol)
   Genes: HNC47_03815 or HNC47_02285

11. Acyl-CoA dehydrogenase (tetradecanoyl-CoA) (ACOAD6f), EC 1.3.3.6, 1.3.8.7, 1.3.8.8
   Tetradecanoyl-CoA (n-C14:0CoA) + Flavin adenine dinucleotide oxidized ⇌ Flavin adenine dinucleotide reduced + Trans-Tetradec-2-enoyl-CoA  (cytosol)
   Genes: HNC47_00233

12. 3-cis-2-trans-enoyl-CoA isomerase (CTECOAI6_copy1), EC 5.3.3.8
   Tetradecenoyl-CoA (n-C14:1CoA) ⇌ Trans-Tetradec-2-enoyl-CoA  (cytosol)
   Genes: HNC47_03815

13. 3-hydroxyacyl-CoA dehydratase (3-hydroxytetradecanoyl-CoA) (ECOAH6), EC 4.2.1.17, 4.2.1.74
   (S)-3-Hydroxytetradecanoyl-CoA ⇌ Trans-Tetradec-2-enoyl-CoA + H2O  (cytosol)
   Genes: HNC47_03815 or HNC47_02285

14. 3-cis-2-trans-enoyl-CoA isomerase (CTECOAI6), EC 5.3.3.8
   Tetradecenoyl-CoA (n-C14:1CoA) ⇌ Trans-Tetradec-2-enoyl-CoA  (cytosol)
   Genes: HNC47_03815

15. Acyl-CoA dehydrogenase (octadecanoyl-CoA) (ACOAD8f)
   Stearoyl-CoA (n-C18:0CoA) + Flavin adenine dinucleotide oxidized ⇌ Trans-Octadec-2-enoyl-CoA + Flavin adenine dinucleotide reduced  (cytosol)
   Genes: HNC47_00233

16. 3-cis-2-trans-enoyl-CoA isomerase (CTECOAI8_copy1), EC 5.3.3.8
   Octadecenoyl-CoA (n-C18:1CoA) ⇌ Trans-Octadec-2-enoyl-CoA  (cytosol)
   Genes: HNC47_03815

17. 3-hydroxyacyl-CoA dehydratase (3-hydroxyoctadecanoyl-CoA) (ECOAH8), EC 4.2.1.134, 4.2.1.17
   (S)-3-Hydroxyoctadecanoyl-CoA ⇌ Trans-Octadec-2-enoyl-CoA + H2O  (cytosol)
   Genes: HNC47_03815 or HNC47_02285

18. 3-cis-2-trans-enoyl-CoA isomerase (CTECOAI8), EC 5.3.3.8
   Octadecenoyl-CoA (n-C18:1CoA) ⇌ Trans-Octadec-2-enoyl-CoA  (cytosol)
   Genes: HNC47_03815

19. 3-cis-2-trans-enoyl-CoA isomerase (CTECOAI7_copy1), EC 5.3.3.8
   Hexadecenoyl-CoA (n-C16:1CoA) ⇌ Trans-Hexadec-2-enoyl-CoA  (cytosol)
   Genes: HNC47_03815

20. Acyl-CoA dehydrogenase (hexadecanoyl-CoA) (ACOAD7f), EC 1.3.3.6, 1.3.8.7, 1.3.8.8
   Palmitoyl-CoA (n-C16:0CoA) + Flavin adenine dinucleotide oxidized ⇌ Trans-Hexadec-2-enoyl-CoA + Flavin adenine dinucleotide reduced  (cytosol)
   Genes: HNC47_00233

21. 3-hydroxyacyl-CoA dehydratase (3-hydroxyhexadecanoyl-CoA) (ECOAH7), EC 4.2.1.17, 4.2.1.74
   (S)-3-Hydroxyhexadecanoyl-CoA ⇌ Trans-Hexadec-2-enoyl-CoA + H2O  (cytosol)
   Genes: HNC47_03815 or HNC47_02285

22. 3-cis-2-trans-enoyl-CoA isomerase (CTECOAI7), EC 5.3.3.8
   Hexadecenoyl-CoA (n-C16:1CoA) ⇌ Trans-Hexadec-2-enoyl-CoA  (cytosol)
   Genes: HNC47_03815

23. 3-cis-2-trans-enoyl-CoA isomerase (CTECOAI8_copy2), EC 5.3.3.8
   Octadecenoyl-CoA (n-C18:1CoA) → Trans-Octadec-2-enoyl-CoA  (cytosol)
   Genes: HNC47_03815

24. 3-cis-2-trans-enoyl-CoA isomerase (CTECOAI7_copy2), EC 5.3.3.8
   Hexadecenoyl-CoA (n-C16:1CoA) → Trans-Hexadec-2-enoyl-CoA  (cytosol)
   Genes: HNC47_03815

25. 3-cis-2-trans-enoyl-CoA isomerase (CTECOAI6_copy2), EC 5.3.3.8
   Tetradecenoyl-CoA (n-C14:1CoA) → Trans-Tetradec-2-enoyl-CoA  (cytosol)
   Genes: HNC47_03815

26. Acetyl-CoA C-acetyltransferase (ACACT1r), EC 2.3.1.9
   2 Acetyl-CoA ⇌ Acetoacetyl-CoA + Coenzyme A  (cytosol)
   Genes: HNC47_02171 or HNC47_02286 or HNC47_03814

27. 3-hydroxyacyl-CoA dehydrogenase (acetoacetyl-CoA) (HACD1), EC 1.1.1.35
   Acetoacetyl-CoA + H+ + Nicotinamide adenine dinucleotide - reduced ⇌ (S)-3-Hydroxybutanoyl-CoA + Nicotinamide adenine dinucleotide  (cytosol)
   Genes: HNC47_03815 or HNC47_02285

28. 3-hydroxyacyl-CoA dehydrogenase (acetoacetyl-CoA) (HACD1i), EC 1.1.1.35
   (S)-3-Hydroxybutanoyl-CoA + Nicotinamide adenine dinucleotide → Acetoacetyl-CoA + H+ + Nicotinamide adenine dinucleotide - reduced  (cytosol)
   Genes: HNC47_03815 or HNC47_02285

29. Acetyl-CoA C-acyltransferase (butanoyl-CoA) (r) (ACACT2r), EC 2.3.1.16, 2.3.1.9
   Acetyl-CoA + Butanoyl-CoA ⇌ 3-Oxohexanoyl-CoA + Coenzyme A  (cytosol)
   Genes: HNC47_02286 or HNC47_03814

30. 3-hydroxyacyl-CoA dehydrogenase (3-oxohexanoyl-CoA) (HACD2), EC 1.1.1.211, 1.1.1.35
   3-Oxohexanoyl-CoA + H+ + Nicotinamide adenine dinucleotide - reduced ⇌ (S)-3-Hydroxyhexanoyl-CoA + Nicotinamide adenine dinucleotide  (cytosol)
   Genes: HNC47_03815 or HNC47_02285

31. 3-hydroxyacyl-CoA dehydrogenase (3-oxohexanoyl-CoA) (HACD2i), EC 1.1.1.211, 1.1.1.35
   (S)-3-Hydroxyhexanoyl-CoA + Nicotinamide adenine dinucleotide → 3-Oxohexanoyl-CoA + H+ + Nicotinamide adenine dinucleotide - reduced  (cytosol)
   Genes: HNC47_03815 or HNC47_02285

32. Acetyl-CoA C-acyltransferase (hexanoyl-CoA) (r) (ACACT3r), EC 2.3.1.9
   Acetyl-CoA + Hexanoyl-CoA (n-C6:0CoA) ⇌ 3-Oxooctanoyl-CoA + Coenzyme A  (cytosol)
   Genes: HNC47_02286 or HNC47_03814

33. 3-hydroxyacyl-CoA dehydrogenase (3-oxooctanoyl-CoA) (HACD3), EC 1.1.1.211, 1.1.1.35
   Nicotinamide adenine dinucleotide - reduced + 3-Oxooctanoyl-CoA + H+ ⇌ Nicotinamide adenine dinucleotide + (S)-3-Hydroxyoctanoyl-CoA  (cytosol)
   Genes: HNC47_03815 or HNC47_02285

34. 3-hydroxyacyl-CoA dehydrogenase (3-oxooctanoyl-CoA) (HACD3i), EC 1.1.1.211, 1.1.1.35
   (S)-3-Hydroxyoctanoyl-CoA + Nicotinamide adenine dinucleotide → 3-Oxooctanoyl-CoA + H+ + Nicotinamide adenine dinucleotide - reduced  (cytosol)
   Genes: HNC47_02285 or HNC47_03815

35. Acetyl-CoA C-acyltransferase (octanoyl-CoA) (r) (ACACT4r), EC 2.3.1.16, 2.3.1.9
   Acetyl-CoA + Octanoyl-CoA (n-C8:0CoA) ⇌ 3-Oxodecanoyl-CoA + Coenzyme A  (cytosol)
   Genes: HNC47_02286 or HNC47_03814

36. 3-hydroxyacyl-CoA dehydrogenase (3-oxodecanoyl-CoA) (HACD4), EC 1.1.1.211, 1.1.1.35
   3-Oxodecanoyl-CoA + Nicotinamide adenine dinucleotide - reduced + H+ ⇌ Nicotinamide adenine dinucleotide + (S)-3-Hydroxydecanoyl-CoA  (cytosol)
   Genes: HNC47_03815 or HNC47_02285

37. 3-hydroxyacyl-CoA dehydrogenase (3-oxodecanoyl-CoA) (HACD4i), EC 1.1.1.211, 1.1.1.35
   (S)-3-Hydroxydecanoyl-CoA + Nicotinamide adenine dinucleotide → H+ + 3-Oxodecanoyl-CoA + Nicotinamide adenine dinucleotide - reduced  (cytosol)
   Genes: HNC47_03815 or HNC47_02285

38. Acetyl-CoA C-acyltransferase (decanoyl-CoA) (r) (ACACT5r), EC 2.3.1.9
   Decanoyl-CoA (n-C10:0CoA) + Acetyl-CoA ⇌ 3-Oxododecanoyl-CoA + Coenzyme A  (cytosol)
   Genes: HNC47_02286 or HNC47_03814

39. 3-hydroxyacyl-CoA dehydrogenase (3-oxododecanoyl-CoA) (HACD5), EC 1.1.1.211, 1.1.1.35
   3-Oxododecanoyl-CoA + Nicotinamide adenine dinucleotide - reduced + H+ ⇌ Nicotinamide adenine dinucleotide + (S)-3-Hydroxydodecanoyl-CoA  (cytosol)
   Genes: HNC47_03815 or HNC47_02285

40. 3-hydroxyacyl-CoA dehydrogenase (3-oxododecanoyl-CoA) (HACD5i), EC 1.1.1.211, 1.1.1.35
   (S)-3-Hydroxydodecanoyl-CoA + Nicotinamide adenine dinucleotide → 3-Oxododecanoyl-CoA + H+ + Nicotinamide adenine dinucleotide - reduced  (cytosol)
   Genes: HNC47_03815 or HNC47_02285

41. Acetyl-CoA C-acyltransferase (dodecanoyl-CoA) (r) (ACACT6r), EC 2.3.1.16, 2.3.1.9
   Acetyl-CoA + Dodecanoyl-CoA (n-C12:0CoA) ⇌ 3-Oxotetradecanoyl-CoA + Coenzyme A  (cytosol)
   Genes: HNC47_02286 or HNC47_03814

42. 3-hydroxyacyl-CoA dehydrogenase (3-oxotetradecanoyl-CoA) (HACD6), EC 1.1.1.211, 1.1.1.35
   H+ + 3-Oxotetradecanoyl-CoA + Nicotinamide adenine dinucleotide - reduced ⇌ (S)-3-Hydroxytetradecanoyl-CoA + Nicotinamide adenine dinucleotide  (cytosol)
   Genes: HNC47_03815 or HNC47_02285

43. 3-hydroxyacyl-CoA dehydrogenase (3-oxotetradecanoyl-CoA) (HACD6i), EC 1.1.1.211, 1.1.1.35
   (S)-3-Hydroxytetradecanoyl-CoA + Nicotinamide adenine dinucleotide → H+ + 3-Oxotetradecanoyl-CoA + Nicotinamide adenine dinucleotide - reduced  (cytosol)
   Genes: HNC47_03815 or HNC47_02285

44. Acetyl-CoA C-acyltransferase (tetradecanoyl-CoA) (r) (ACACT7r), EC 2.3.1.155, 2.3.1.16, 2.3.1.9
   Acetyl-CoA + Tetradecanoyl-CoA (n-C14:0CoA) ⇌ 3-Oxohexadecanoyl-CoA + Coenzyme A  (cytosol)
   Genes: HNC47_02286 or HNC47_03814

45. 3-hydroxyacyl-CoA dehydrogenase (3-oxohexadecanoyl-CoA) (HACD7), EC 1.1.1.211, 1.1.1.35
   3-Oxohexadecanoyl-CoA + Nicotinamide adenine dinucleotide - reduced + H+ ⇌ Nicotinamide adenine dinucleotide + (S)-3-Hydroxyhexadecanoyl-CoA  (cytosol)
   Genes: HNC47_03815 or HNC47_02285

46. 3-hydroxyacyl-CoA dehydrogenase (3-oxohexadecanoyl-CoA) (HACD7i), EC 1.1.1.211, 1.1.1.35
   (S)-3-Hydroxyhexadecanoyl-CoA + Nicotinamide adenine dinucleotide → H+ + 3-Oxohexadecanoyl-CoA + Nicotinamide adenine dinucleotide - reduced  (cytosol)
   Genes: HNC47_03815 or HNC47_02285

47. Acetyl-CoA acyltransferase (hexadecanoyl-CoA), (r) (ACACT8r)
   3-Oxooctadecanoyl-CoA + Coenzyme A ⇌ Acetyl-CoA + Palmitoyl-CoA (n-C16:0CoA)  (cytosol)
   Genes: HNC47_02286 or HNC47_03814

48. Acetyl-CoA carboxylase (ACCOAC), EC 6.4.1.2
   Acetyl-CoA + ATP + Bicarbonate → Malonyl-CoA + ADP + H+ + Phosphate  (cytosol)
   Genes: HNC47_00191 and HNC47_02261 and HNC47_03156 and HNC47_03157

49. Malonyl-CoA-ACP transacylase (MCOATA), EC 2.3.1.-, 2.3.1.0, 2.3.1.39
   Malonyl-CoA + Acyl carrier protein ⇌ Malonyl-[acyl-carrier protein] + Coenzyme A  (cytosol)
   Genes: HNC47_01094 and HNC47_01092

50. Beta-ketoacyl-ACP synthase (KAS14), EC 2.3.1.-, 2.3.1.179, 2.3.1.180
   Malonyl-[acyl-carrier protein] + H+ + Acetyl-ACP → Acetoacetyl-ACP + Acyl carrier protein + CO2  (cytosol)
   Genes: HNC47_02268 or HNC47_01095

51. Acetyl-CoA ACP transacylase (ACOATA), EC 2.3.1.-, 2.3.1.179, 2.3.1.180
   Acetyl-CoA + Acyl carrier protein ⇌ Acetyl-ACP + Coenzyme A  (cytosol)
   Genes: HNC47_01094 and HNC47_01091

52. Beta-ketoacyl-ACP synthase (2) (KAS15), EC 2.3.1.180
   Acetyl-CoA + H+ + Malonyl-[acyl-carrier protein] → Coenzyme A + Acetoacetyl-ACP + CO2  (cytosol)
   Genes: HNC47_01091

53. Malonyl-ACP decarboxylase (MACPD), EC 2.3.1, 4.1.1.87
   Malonyl-[acyl-carrier protein] + H+ → CO2 + Acetyl-ACP  (cytosol)
   Genes: HNC47_02268

54. 3-hydroxyacyl-CoA dehydrogenase (3-oxooctadecanoyl-CoA), peroxisomal (HACD8), EC 1.1.1.35
   H+ + 3-Oxooctadecanoyl-CoA + Nicotinamide adenine dinucleotide - reduced ⇌ (S)-3-Hydroxyoctadecanoyl-CoA + Nicotinamide adenine dinucleotide  (cytosol)
   Genes: HNC47_03815 or HNC47_02285

55. 3-hydroxyacyl-CoA dehydrogenase (3-oxooctadecanoyl-CoA) (HACD8i), EC 1.1.1.35
   (S)-3-Hydroxyoctadecanoyl-CoA + Nicotinamide adenine dinucleotide → H+ + 3-Oxooctadecanoyl-CoA + Nicotinamide adenine dinucleotide - reduced  (cytosol)
   Genes: HNC47_03815 or HNC47_02285

Genes: HNC47_02171, HNC47_02286, HNC47_03814, HNC47_00191, HNC47_02261, HNC47_03156, HNC47_03157, HNC47_00233, HNC47_01094, HNC47_01091, HNC47_03815, HNC47_02285, HNC47_02268, HNC47_01095, HNC47_01092